Cardiolipin Biosynthesis CL(14:0/16:1(9Z)/18:1(9Z)/18:1(9Z)) (SMP0082924, PW083942)

Organism: Caenorhabditis elegans
Category: Metabolic

Reactions and transport:
1. NADH + Dihydroxyacetone phosphate + Hydrogen Ion => NAD + Glycerol 3-phosphate; enzyme: Glycerol-3-phosphate dehydrogenase [NAD(+)], cytoplasmic (gpdh-2)
2. Tetradecanoyl-CoA + Glycerol 3-phosphate => Coenzyme A + LPA(14:0/0:0); enzyme: Probable glycerol-3-phosphate acyltransferase, mitochondrial (acl-6)
3. LPA(14:0/0:0) + Palmitoleyl-CoA => Coenzyme A + PA(14:0/16:1(9Z)); enzyme: Putative 1-acyl-sn-glycerol-3-phosphate acyltransferase acl-1 (acl-1)
4. Transport: PA(14:0/16:1(9Z)) [Mitochondrial Outer Membrane] => PA(14:0/16:1(9Z)) [Mitochondrial Inner Membrane]
5. Cytidine triphosphate + PA(14:0/16:1(9Z)) => CDP-DG(14:0/16:1(9Z)) + Pyrophosphate; enzyme: Phosphatidate cytidylyltransferase (cdgs-1); EC 2.7.7.41
6. CDP-DG(14:0/16:1(9Z)) + Glycerol 3-phosphate => Cytidine monophosphate + PGP(14:0/16:1(9Z)); enzyme: CDP-diacylglycerol--glycerol-3-phosphate 3-phosphatidyltransferase (pgs-1); EC 2.7.8.5
7. Water + PGP(14:0/16:1(9Z)) => PG(14:0/16:1(9Z)) + Phosphate; enzyme: Uncharacterized protein (F13D11.3)
8. CDP-DG(18:1(9Z)/18:1(9Z)) + PG(14:0/16:1(9Z)) => Cytidine monophosphate + CL(14:0/16:1(9Z)/18:1(9Z)/18:1(9Z)); enzyme: Probable cardiolipin synthase (CMP-forming) (crls-1)

Linked pathways:
Glycolysis via Dihydroxyacetone phosphate

Proteins:
Probable glycerol-3-phosphate dehydrogenase 2 (gpdh-2, P34517); Probable cardiolipin synthase (CMP-forming) (crls-1, O01916); Uncharacterized protein (F13D11.3, Q19388); CDP-diacylglycerol--glycerol-3-phosphate 3-phosphatidyltransferase (pgs-1, Q9BL79); Phosphatidate cytidylyltransferase (cdgs-1, P53439); Putative 1-acyl-sn-glycerol-3-phosphate acyltransferase acl-1 (acl-1, Q93841); Probable glycerol-3-phosphate acyltransferase, mitochondrial (acl-6, Q22949)

Metabolites:
CDP-DG(14:0/16:1(9Z)); CDP-DG(18:1(9Z)/18:1(9Z)); CL(14:0/16:1(9Z)/18:1(9Z)/18:1(9Z)); Coenzyme A; Cytidine monophosphate; Cytidine triphosphate; Dihydroxyacetone phosphate; Glycerol 3-phosphate; Hydrogen Ion; LPA(14:0/0:0); NAD; NADH; PA(14:0/16:1(9Z)); PG(14:0/16:1(9Z)); PGP(14:0/16:1(9Z)); Palmitoleyl-CoA; Phosphate; Pyrophosphate; Tetradecanoyl-CoA; Water

Summary:
Cardiolipin (CL) is an important component of the inner mitochondrial membrane where it constitutes about 20% of the total lipid composition. It is essential for the optimal function of numerous enzymes that are involved in mitochondrial energy metabolism (Wikipedia). Cardiolipin biosynthesis occurs mainly in the mitochondria, but there also exists an alternative synthesis route for CDP-diacylglycerol that takes place in the endoplasmic reticulum. This second route may supplement this pathway. All membrane-localized enzymes are coloured dark green in the image. First, dihydroxyacetone phosphate (or glycerone phosphate) from glycolysis is used by the cytosolic enzyme glycerol-3-phosphate dehydrogenase [NAD(+)] to synthesize sn-glycerol 3-phosphate. Second, the mitochondrial outer membrane enzyme glycerol-3-phosphate acyltransferase esterifies an acyl-group to the sn-1 position of sn-glycerol 3-phosphate to form 1-acyl-sn-glycerol 3-phosphate (lysophosphatidic acid or LPA). Third, the enzyme 1-acyl-sn-glycerol-3-phosphate acyltransferase converts LPA into phosphatidic acid (PA or 1,2-diacyl-sn-glycerol 3-phosphate) by esterifying an acyl-group to the sn-2 position of the glycerol backbone. PA is then transferred to the inner mitochondrial membrane to continue cardiolipin synthesis. Fourth, magnesium-dependent phosphatidate cytidylyltransferase catalyzes the conversion of PA into CDP-diacylglycerol. Fifth, CDP-diacylglycerol--glycerol-3-phosphate 3-phosphatidyltransferase synthesizes phosphatidylglycerophosphate (PGP). Sixth, phosphatidylglycerophosphatase and protein-tyrosine phosphatase dephosphorylates PGP to form phosphatidylglycerol (PG). Last, cardiolipin synthase catalyzes the synthesis of cardiolipin by transferring a phosphatidyl group from a second CDP-diacylglycerol to PG.